A KEGG organism pathway
Organism: Paenibacillus sp. Y412MC10 (Prokaryotes > Bacteria > Bacilli > Paenibacillus)
Projected from a reference pathway through KEGG orthologs, so not all of it need apply to this organism.

Genes
- GYMC10_1933: type III restriction protein res subunit [K10843; EC 5.6.2.4]
- GYMC10_6000: DEAD_2 domain protein [K10844; EC 5.6.2.3]

Name of this pathway: Basal transcription factors - Paenibacillus sp. Y412MC10
KEGG pathway gym03022
Class: Genetic Information Processing > Transcription
